# Histidine metabolism - Acinetobacter sp. A1-4-2
KEGG pathway acaz00340
Organism: Acinetobacter sp. A1-4-2 (Prokaryotes > Bacteria > other Gammaproteobacteria > Acinetobacter)
Derived from the reference map by orthology, which does not show that the pathway is active here.
Only part of this genome's gene assignments is listed here.
Class: Metabolism > Amino acid metabolism

[Histidine biosynthesis, PRPP => histidine (module M00026, complete in this genome)]
Step 1: 5-Phospho-alpha-D-ribose 1-diphosphate <=> 1-(5-Phospho-D-ribosyl)-ATP. 1-(5-Phospho-D-ribosyl)-ATP + Diphosphate <=> ATP + 5-Phospho-alpha-D-ribose 1-diphosphate (R01071, EC 2.4.2.17). Catalysed by ATP phosphoribosyltransferase: hisG (ABJ384_03050).
Step 2: 1-(5-Phospho-D-ribosyl)-ATP => Phosphoribosyl-AMP. Reaction R04035.
Step 3: Phosphoribosyl-AMP => 5-(5-Phospho-D-ribosylaminoformimino)-1-(5-phosphoribosyl)-imidazole-4-carboxamide. Phosphoribosyl-AMP + H2O <=> 5-(5-Phospho-D-ribosylaminoformimino)-1-(5-phosphoribosyl)-imidazole-4-carboxamide (R04037, EC 3.5.4.19). Catalysed by phosphoribosyl-AMP cyclohydrolase: hisI (ABJ384_14695).
Step 4: 5-(5-Phospho-D-ribosylaminoformimino)-1-(5-phosphoribosyl)-imidazole-4-carboxamide => N-(5'-Phospho-D-1'-ribulosylformimino)-5-amino-1-(5''-phospho-D-ribosyl)-4-imidazolecarboxamide. Reaction R04640.
Step 5: N-(5'-Phospho-D-1'-ribulosylformimino)-5-amino-1-(5''-phospho-D-ribosyl)-4-imidazolecarboxamide => D-erythro-1-(Imidazol-4-yl)glycerol 3-phosphate. N-(5'-Phospho-D-1'-ribulosylformimino)-5-amino-1-(5''-phospho-D-ribosyl)-4-imidazolecarboxamide + L-Glutamine <=> D-erythro-1-(Imidazol-4-yl)glycerol 3-phosphate + 1-(5'-Phosphoribosyl)-5-amino-4-imidazolecarboxamide + L-Glutamate (R04558, EC 4.3.2.10). Catalysed by imidazole glycerol-phosphate synthase subunit HisH: hisH (ABJ384_00985).
Step 6: D-erythro-1-(Imidazol-4-yl)glycerol 3-phosphate => 3-(Imidazol-4-yl)-2-oxopropyl phosphate. Reaction R03457.
Step 7: 3-(Imidazol-4-yl)-2-oxopropyl phosphate <=> L-Histidinol phosphate. L-Histidinol phosphate + 2-Oxoglutarate <=> 3-(Imidazol-4-yl)-2-oxopropyl phosphate + L-Glutamate (R03243, EC 2.6.1.9). Catalysed by histidinol-phosphate aminotransferase: hisC (ABJ384_03060), hisC (ABJ384_09135).
Step 8: L-Histidinol phosphate => L-Histidinol. Reaction R03013.
Step 9: L-Histidinol => L-Histidinal. L-Histidinol + NAD+ <=> L-Histidinal + NADH + H+ (R03012, EC 1.1.1.23). Catalysed by histidinol dehydrogenase: hisD (ABJ384_03055).
Step 10: L-Histidinal => L-Histidine. L-Histidinal + H2O + NAD+ <=> L-Histidine + NADH + H+ (R01163, EC 1.1.1.23). Catalysed by histidinol dehydrogenase: hisD.

[Further reactions]
- L-Glutamate + L-Cysteine => gamma-L-Glutamyl-L-cysteine. ATP + L-Glutamate + L-Cysteine <=> ADP + Orthophosphate + gamma-L-Glutamyl-L-cysteine (R00894, EC 6.3.2.2). Catalysed by glutamate---cysteine ligase: gshA (ABJ384_00385).

[Modules complete in this genome]
- Histidine biosynthesis, PRPP => histidine (M00026)
